PEP-dependent transporter in an organism or community that the file does not name
Subsystem of SRR9220185.asm1 (Gibbons-Lab/2021_microbiome_course_data), a genome-scale metabolic model of an organism or community that the file does not name. It holds 5 reactions and 16 genes.
The model file names no subsystems; reactions are grouped by the subsystem or pathway that their identifiers have in BiGG, VMH, KEGG or MetaCyc, so a group may be only a fragment of its pathway.

1. CELLBpts_2
   Cellobiose [extracellular space] + 2 H+ [cytosol] + Phosphoenolpyruvate [cytosol] -> Cellobiose 6 phosphate C12H21O14P [cytosol] + Pyruvate [cytosol]
   Genes: k141_186_29 or k141_95_140 or (k141_176_14 and k141_36_44) or (k141_186_29 and k141_36_46) or (k141_36_21 and k141_36_23 and k141_36_46)

2. DACHpts
   Diacetylchitobiose [extracellular space] + Phosphoenolpyruvate [cytosol] -> Diacetylchitobiose-6-phosphate [cytosol] + Pyruvate [cytosol]
   Genes: k141_186_29 and k141_36_46

3. GLCADpts
   Alpha D-glucose [extracellular space] + Phosphoenolpyruvate [cytosol] -> Alpha-D-glucose 6 phosphate [cytosol] + Pyruvate [cytosol]
   Genes: (k141_176_53 and k141_67_16) or (k141_176_54 and k141_9_5) or (k141_98_64 and k141_9_4)

4. D-sorbitol transport via PEP:Pyr PTS (SBTpts)
   Phosphoenolpyruvate [cytosol] + D-Sorbitol [extracellular space] -> Pyruvate [cytosol] + D-Sorbitol 6-phosphate [cytosol]
   Genes: k141_113_53 and k141_113_54

5. TGTpts
   Phosphoenolpyruvate [cytosol] + Tagatose [extracellular space] -> Pyruvate [cytosol] + D-Tagatose 6-phosphate [cytosol]
   Genes: k141_160_15

Genes: k141_186_29, k141_95_140, k141_176_14, k141_36_44, k141_36_46, k141_36_21, k141_36_23, k141_176_53, k141_67_16, k141_176_54, k141_9_5, k141_98_64, k141_9_4, k141_113_53, k141_113_54, k141_160_15